bile acid biosynthesis, neutral pathway in an organism or community that the file does not name
Subsystem of filtered-Reactions.tbl (DriesClose/Validation-PaRMMoSaHN), a genome-scale metabolic model of an organism or community that the file does not name. It holds 15 reactions and 3 genes.

reaction | equation | compartment | EC | gene rule | PMID
Androsterone:NAD+ oxidoreductase | NAD + Androsterone ⇌ H+ + NADH + Androstanedione | cytosol | 1.1.1.213 | MAHDIM_01965 | -
Androsterone:NADP+ oxidoreductase | NADP + Androsterone ⇌ H+ + NADPH + Androstanedione | cytosol | 1.1.1.213 | MAHDIM_01965 | -
3alpha,7alpha,12alpha-trihydroxy-5beta-cholanoyl-CoA:propanoyl-CoA C-acyltransferase | Propionyl-CoA + Choloyl-CoA ⇌ CoA + 3alpha,7alpha,12alpha-Trihydroxy-5beta-24-oxocholestanoyl-CoA | cytosol | 2.3.1.176, 2.3.1.154 | MAHDIM_10125 | -
3alpha,7alpha,24-trihydroxy-5beta-cholestanoyl-CoA hydro-lyase [3alpha,7alpha-dihydroxy-5beta-cholest-24-enoyl-CoA-forming] | H2O + 3alpha,7alpha-Dihydroxy-5beta-cholest-24-enoyl-CoA ⇌ 3alpha,7alpha,24-Trihydroxy-5beta-cholestanoyl-CoA | cytosol | 4.2.1.107 | MAHDIM_04620 | -
(24R,25R)-3alpha,7alpha,12alpha,24-tetrahydroxy-5beta-cholestanoyl-CoA hydro-lyase | 3alpha,7alpha,12alpha,24-Tetrahydroxy-5beta-cholestanoyl-CoA ⇌ H2O + 3alpha,7alpha,12alpha-Trihydroxy-5beta-cholest-24-enoyl-CoA | cytosol | 4.2.1.107 | MAHDIM_04620 | -
(24R,25R)-3alpha,7alpha,12alpha,24-tetrahydroxy-5beta-cholestanoyl-CoA hydro-lyase | (24R,25R)-3alpha,7alpha,12alpha,24-Tetrahydroxy-5beta-cholestan-26- oyl-CoA ⇌ H2O + 3alpha,7alpha,12alpha-Trihydroxy-5beta-cholest-24-enoyl-CoA | cytosol | 4.2.1.107 | MAHDIM_04620 | -
3alpha,7alpha-Dihydroxy-5beta-cholestane:NAD+ oxidoreductase (B-specific) | NAD + 5beta-Cholestane-3alpha,7alpha-diol ⇌ H+ + NADH + 7alpha-Hydroxy-5beta-cholestan-3-one | cytosol | 1.1.1.213 | MAHDIM_01965 | -
3alpha,7alpha-Dihydroxy-5beta-cholestane:NADP+ oxidoreductase (B-specific) | NADP + 5beta-Cholestane-3alpha,7alpha-diol ⇌ H+ + NADPH + 7alpha-Hydroxy-5beta-cholestan-3-one | cytosol | 1.1.1.213 | MAHDIM_01965 | -
3alpha,7alpha,12alpha-Trihydroxy-5beta-cholestane:NAD+ oxidoreductase (B-specific) | NAD + 3alpha,7alpha,12alpha-Trihydroxycoprostane ⇌ H+ + NADH + 7alpha,12alpha-Dihydroxy-5beta-cholestan-3-one | cytosol | 1.1.1.213 | MAHDIM_01965 | -
3alpha,7alpha,12alpha-Trihydroxy-5beta-cholestane:NADP+ oxidoreductase (B-specific) | NADP + 3alpha,7alpha,12alpha-Trihydroxycoprostane ⇌ H+ + NADPH + 7alpha,12alpha-Dihydroxy-5beta-cholestan-3-one | cytosol | 1.1.1.213 | MAHDIM_01965 | -
4,8,12-Trimethyltridecanoyl-CoA:propanoyl-CoA C2-4,8,12-trimethyltridecanoyltransferase | Propionyl-CoA + 4,8,12-Trimethyltridecanoyl-CoA ⇌ CoA + 3-Oxopristanoyl-CoA | cytosol | 2.3.1.176, 2.3.1.154 | MAHDIM_10125 | -
3alpha-hydroxy-5alpha-pregnan-20-one:NADP+ 3-oxidoreductase(A-specific) | H+ + NADPH + 5alpha-Pregnane-3,20-dione ⇌ NADP + 3-alpha-OH DHP | cytosol | 1.1.1.213 | MAHDIM_01965 | -
Propanoyl-CoA:acetyl-CoA C-acyltransferase | Propionyl-CoA + Chenodeoxycholoyl-CoA ⇌ CoA + 3alpha,7alpha-Dihydroxy-5beta-24-oxocholestanoyl-CoA | cytosol | 2.3.1.176, 2.3.1.154 | MAHDIM_10125 | -
3alpha,21-dihydroxy-5alpha-pregnan-20-one:NADP+ 3-oxidoreductase(A-specific) | H+ + NADPH + Allopregnane-21-ol-3,20-dione ⇌ NADP + 5-alpha-THDOC | cytosol | 1.1.1.213 | MAHDIM_01965 | -
5alpha-pregnane-3alpha,20alpha-diol:NADP+ oxidoreductase(A-specific) | H+ + NADPH + Allopregnan-20alpha-ol-3-one ⇌ NADP + Allopregnane-3alpha,20alpha-diol | cytosol | 1.1.1.213 | MAHDIM_01965 | -